One subsystem of Generated by homology with MetaCyc database (JunGeng/Microbiota-D3), a genome-scale metabolic model of Roseburia intestinalis: 4 reactions and 4 genes.

1. fructose-bisphosphate aldolase;fructose-1,6-bisphosphate aldolase;D-fructose-1,6-bisphosphate D-glyceraldehyde-3-phosphate-lyase (glycerone-phosphate-forming);fructose bisphosphate aldolase;D-fructose 1,6-bisphosphate aldolase, EC 4.1.2.13
   beta-D-fructose 1,6-bisphosphate <=> glycerone phosphate + D-glyceraldehyde 3-phosphate  (system)
   Genes: WP_006855227.1

2. glyceraldehyde-3-phosphate dehydrogenase;NAD-dependent glyceraldehyde-3-phosphate dehydrogenase;NAD+-dependent glyceraldehyde-3-phosphate dehydrogenase;glyceraldehyde 3-phosphate dehydrogenase, EC 1.2.1.12
   D-glyceraldehyde 3-phosphate + NAD+ + phosphate <=> 3-phospho-D-glyceroyl-phosphate + NADH + H+  (system)
   Genes: WP_006858106.1

3. phosphoglycerate kinase;3-phosphoglycerate kinase, EC 2.7.2.3
   ATP + 3-phospho-D-glycerate <=> ADP + 3-phospho-D-glyceroyl-phosphate  (system)
   Genes: WP_006858105.1

4. phosphohexose isomerase;phosphoglucose isomerase;glucose-6-phosphate isomerase;Glucose-6-phosphate isomerase;glucose 6-phosphate isomerase, EC 5.3.1.9
   D-glucose-6-phosphate <=> beta-D-fructofuranose 6-phosphate  (system)
   Genes: WP_044999084.1

Subsystem: sucrose biosynthesis I (from photosynthesis)